One subsystem of AGORA2 Streptococcus agalactiae CCUG 37737, a genome-scale metabolic model of Streptococcus agalactiae CCUG 37737, version 2.01: 5 reactions and 5 genes.

1. L-Alanine Transaminase, EC 2.6.1.2
   2-Oxoglutarate + L-alanine <=> L-glutamate + Pyruvate  (cytosol)
   Genes: 1154811.3.866.peg
   Rhea 19456; KEGG R00258; MetaNetX MNXR95698

2. ATP:L-glutamate 1-phosphotransferase
   ATP + L-glutamate + H+ <=> ADP + L-Glutamyl 1-phosphate  (cytosol)
   Genes: SAG0060_RS118485 or QOR44_RS08600 [WP_001096753.1]

3. Glutamine Synthetase, EC 6.3.1.2
   ATP + L-glutamate + Ammonium => ADP + L-glutamine + H+ + phosphate  (cytosol)
   Genes: 1154811.3.783_18.peg
   Rhea 16172; KEGG R00253; MetaNetX MNXR100024

4. glutamate racemase, EC 5.1.1.3
   D-Glutamate <=> L-glutamate  (cytosol)
   Genes: 1154811.3.938.peg
   MetaNetX MNXR31606

5. 1-pyrroline-5-carboxylate dehydrogenase, EC 1.5.1.12
   1-Pyrroline-5-carboxylate + 2 H2O + NAD+ => L-glutamate + H+ + NADH  (cytosol)
   MetaNetX MNXR69619

Subsystem: Glutamate metabolism